Pathway: Citrate cycle (TCA cycle) - Wolbachia endosymbiont of Frankliniella intonsa
KEGG pathway wend00020
Organism: Wolbachia endosymbiont of Frankliniella intonsa (Prokaryotes > Bacteria > Alphaproteobacteria > Wolbachia)
The steps and any description are KEGG's general ones. This genome's genes are matched to them by orthology.
Class: Metabolism > Carbohydrate metabolism

The citrate cycle (TCA cycle, Krebs cycle) is an important aerobic pathway for the final steps of the oxidation of carbohydrates and fatty acids. The cycle starts with acetyl-CoA, the activated form of acetate, derived from glycolysis and pyruvate oxidation for carbohydrates and from beta oxidation of fatty acids. The two-carbon acetyl group in acetyl-CoA is transferred to the four-carbon compound of oxaloacetate to form the six-carbon compound of citrate. In a series of reactions two carbons in citrate are oxidized to CO2 and the reaction pathway supplies NADH for use in the oxidative phosphorylation and other metabolic processes. The pathway also supplies important precursor metabolites including 2-oxoglutarate. At the end of the cycle the remaining four-carbon part is transformed back to oxaloacetate. According to the genome sequence data, many organisms seem to lack genes for the full cycle, but contain genes for specific segments.

Citrate cycle (TCA cycle, Krebs cycle) (module M00009, complete in this genome)
Step 1: Acetyl-CoA + Oxaloacetate <=> Citrate. Citrate + CoA <=> Acetyl-CoA + H2O + Oxaloacetate (R00351, EC 2.3.3.1). Catalysed by citrate synthase: M3L71_00290.
Step 2: Citrate <=> Isocitrate. Citrate <=> cis-Aconitate + H2O (R01325, EC 4.2.1.3). Catalysed by aconitate hydratase: acnA (M3L71_00590). Then: Isocitrate <=> cis-Aconitate + H2O (R01900, EC 4.2.1.3). Catalysed by aconitate hydratase: acnA. Alternatively: Citrate <=> Isocitrate (R01324, EC 4.2.1.3). Catalysed by aconitate hydratase: acnA.
Step 3: Isocitrate => 2-Oxoglutarate. Isocitrate + NADP+ <=> Oxalosuccinate + NADPH + H+ (R01899, EC 1.1.1.42). Catalysed by isocitrate dehydrogenase: icd (M3L71_03250). Then: Oxalosuccinate <=> 2-Oxoglutarate + CO2 (R00268, EC 1.1.1.42). Catalysed by isocitrate dehydrogenase: icd. Alternatively: Isocitrate + NADP+ <=> 2-Oxoglutarate + CO2 + NADPH + H+ (R00267, EC 1.1.1.42). Catalysed by isocitrate dehydrogenase: icd.
Step 4: 2-Oxoglutarate + Enzyme N6-(lipoyl)lysine => [Dihydrolipoyllysine-residue succinyltransferase] S-succinyldihydrolipoyllysine. 2-Oxoglutarate + Thiamin diphosphate <=> 3-Carboxy-1-hydroxypropyl-ThPP + CO2 (R00621, EC 1.2.4.2). Catalysed by 2-oxoglutarate dehydrogenase E1 component: M3L71_05165. Then: 3-Carboxy-1-hydroxypropyl-ThPP + Enzyme N6-(lipoyl)lysine <=> [Dihydrolipoyllysine-residue succinyltransferase] S-succinyldihydrolipoyllysine + Thiamin diphosphate (R03316, EC 1.2.4.2). Catalysed by 2-oxoglutarate dehydrogenase E1 component: M3L71_05165. Alternatively: 2-Oxoglutarate + Enzyme N6-(lipoyl)lysine <=> [Dihydrolipoyllysine-residue succinyltransferase] S-succinyldihydrolipoyllysine + CO2 (R01700, EC 1.2.4.2). Catalysed by 2-oxoglutarate dehydrogenase E1 component: M3L71_05165.
Step 5: [Dihydrolipoyllysine-residue succinyltransferase] S-succinyldihydrolipoyllysine <=> Succinyl-CoA + Enzyme N6-(dihydrolipoyl)lysine. Succinyl-CoA + Enzyme N6-(dihydrolipoyl)lysine <=> CoA + [Dihydrolipoyllysine-residue succinyltransferase] S-succinyldihydrolipoyllysine (R02570, EC 2.3.1.61). Catalysed by 2-oxoglutarate dehydrogenase E2 component (dihydrolipoamide succinyltransferase): odhB (M3L71_03905).
Step 6: Enzyme N6-(dihydrolipoyl)lysine <=> Enzyme N6-(lipoyl)lysine. Enzyme N6-(dihydrolipoyl)lysine + NAD+ <=> Enzyme N6-(lipoyl)lysine + NADH + H+ (R07618, EC 1.8.1.4). Catalysed by dihydrolipoyl dehydrogenase: lpdA (M3L71_05925), lpdA (M3L71_07090).
Step 7: Succinyl-CoA <=> Succinate. ATP + Succinate + CoA <=> ADP + Orthophosphate + Succinyl-CoA (R00405, EC 6.2.1.5). Catalysed by succinyl-CoA synthetase alpha subunit: sucD (M3L71_07180); succinyl-CoA synthetase beta subunit: sucC (M3L71_07175).
Step 8: Succinate <=> Fumarate. Quinone + Succinate <=> Hydroquinone + Fumarate (R02164, EC 1.3.5.1). Catalysed by succinate dehydrogenase flavoprotein subunit: sdhA (M3L71_02775); succinate dehydrogenase iron-sulfur subunit: M3L71_03055; succinate dehydrogenase cytochrome b subunit: sdhC (M3L71_00700); succinate dehydrogenase membrane anchor subunit: sdhD (M3L71_00695).
Step 9: Fumarate <=> (S)-Malate. (S)-Malate <=> Fumarate + H2O (R01082, EC 4.2.1.2). Catalysed by fumarate hydratase, class II: fumC (M3L71_05665).
Step 10: (S)-Malate <=> Oxaloacetate. (S)-Malate + NAD+ <=> Oxaloacetate + NADH + H+ (R00342, EC 1.1.1.37). Catalysed by malate dehydrogenase: mdh (M3L71_07280).

Pyruvate oxidation, pyruvate => acetyl-CoA (module M00307, complete in this genome)
Step 1: Pyruvate + Thiamin diphosphate => 2-(alpha-Hydroxyethyl)thiamine diphosphate. Pyruvate + Thiamin diphosphate <=> 2-(alpha-Hydroxyethyl)thiamine diphosphate + CO2 (R00014, EC 1.2.4.1). Catalysed by pyruvate dehydrogenase E1 component subunit alpha: pdhA (M3L71_04195); pyruvate dehydrogenase E1 component subunit beta: M3L71_04970.
Step 2: 2-(alpha-Hydroxyethyl)thiamine diphosphate + Enzyme N6-(lipoyl)lysine <=> [Dihydrolipoyllysine-residue acetyltransferase] S-acetyldihydrolipoyllysine + Thiamin diphosphate (R03270, EC 1.2.4.1). Catalysed by pyruvate dehydrogenase E1 component subunit alpha: pdhA; pyruvate dehydrogenase E1 component subunit beta: M3L71_04970.
Step 3: [Dihydrolipoyllysine-residue acetyltransferase] S-acetyldihydrolipoyllysine <=> Acetyl-CoA + Enzyme N6-(dihydrolipoyl)lysine. Acetyl-CoA + Enzyme N6-(dihydrolipoyl)lysine <=> CoA + [Dihydrolipoyllysine-residue acetyltransferase] S-acetyldihydrolipoyllysine (R02569, EC 2.3.1.12). Catalysed by pyruvate dehydrogenase E2 component (dihydrolipoyllysine-residue acetyltransferase): M3L71_01030.
- Alternative to steps 1-3: Pyruvate => Acetyl-CoA. Pyruvate + CoA + NAD+ <=> Acetyl-CoA + CO2 + NADH + H+ (R00209, EC 1.2.1.104). Catalysed by pyruvate dehydrogenase E1 component subunit alpha: pdhA; pyruvate dehydrogenase E1 component subunit beta: M3L71_04970; dihydrolipoyl dehydrogenase: lpdA; pyruvate dehydrogenase E2 component (dihydrolipoyllysine-residue acetyltransferase): M3L71_01030.
Step 4: Enzyme N6-(dihydrolipoyl)lysine <=> Enzyme N6-(lipoyl)lysine. Reaction R07618 (lpdA), as in step 6 of module M00009.

Modules complete in this genome
- Citrate cycle, first carbon oxidation, oxaloacetate => 2-oxoglutarate (M00010)
- Citrate cycle, second carbon oxidation, 2-oxoglutarate => oxaloacetate (M00011)
- Citrate cycle (TCA cycle, Krebs cycle) (M00009)
- Pyruvate oxidation, pyruvate => acetyl-CoA (M00307)
